One subsystem of Path2Models BMID000000140640, a genome-scale metabolic model of Isosphaera pallida (strain ATCC 43644 / DSM 9630 / IS1B): 1 reaction and 1 gene.
The model assigns no subsystems; reactions are grouped by the KEGG pathway of their KEGG reaction, so a group may be only a fragment of its pathway. Arrows are two-way because the pipeline did not curate directions.

- H(+) + NADH(2-) + ethylbenzene + dioxygen <-> cis-1,2-dihydro-3-ethylcatechol + NAD(+) in the intracellular. R05440 (EC 1.14.12.-), encoded by Isop_3231.

Subsystem: Ethylbenzene degradation